A KEGG organism pathway
Organism: Haemophilus influenzae KR494 (serotype f) (Prokaryotes > Bacteria > other Gammaproteobacteria > Haemophilus)
The steps and any description are KEGG's general ones. This genome's genes are matched to them by orthology.

Interactions and regulation (reference wiring, genes placed by orthology):
* Key: -> activation, -| inhibition, => induced expression, =| repressed expression, --- binding, -+- dissociation, ..> indirect effect, -/- lost interaction, ... state change.
* beta-Lactam antibiotics -| mrcA; mrdA; pbp3
* beta-Lactam antibiotics -> oppA group (oppA, oppB, oppC, oppD, oppF) (indirect effect)
* oppA group -> nagZ (indirect effect)

Genes:
* nagZ (HifGL_000585): beta-hexosaminidase [K01207; EC 3.2.1.52]
* pbp3 (HifGL_001495): penicillin-binding protein 3 [K03587; EC 3.4.16.4]
* mrcA (HifGL_000036): penicillin-binding protein 1a [K05366; EC 2.4.99.28, 3.4.16.4]
* mrdA (HifGL_001530): penicillin-binding protein 2 [K05515; EC 3.4.16.4]
* oppF (HifGL_000784): oligopeptide transport system ATP-binding protein [K10823]
* oppA (HifGL_000789): oligopeptide transport system substrate-binding protein [K15580]
* oppB (HifGL_000787): oligopeptide transport system permease protein [K15581]
* oppC (HifGL_000786): oligopeptide transport system permease protein [K15582]
* oppD (HifGL_000785): oligopeptide transport system ATP-binding protein [K15583]
* HifGL_000521: TetR/AcrR family transcriptional regulator, multidrug resistance operon repressor [K18136]

Name of this pathway: beta-Lactam resistance - Haemophilus influenzae KR494 (serotype f)
KEGG pathway hik01501
Class: Human Diseases > Drug resistance: antimicrobial
